# De Novo Triacylglycerol Biosynthesis TG(i-19:0/a-25:0/13:0) (SMP0039705, PW040609)

Organism: Homo sapiens
Category: Metabolic

## Summary
A triglyceride (TG, triacylglycerol, TAG, or triacylglyceride) is an ester derived from glycerol and three fatty acids. Triglycerides are the main constituents of body fat in humans and other animals, as well as vegetable fat. They are also present in the blood to enable the bidirectional transference of adipose fat and blood glucose from the liver, and are a major component of human skin oils. (Wikipedia) De novo biosynthesis of triglycerides is also known as the phosphatidic acid pathway, and it is mainly associated with the liver and adipose tissue. All membrane-localized enzymes are coloured dark green in the image. First, dihydroxyacetone phosphate (or glycerone phosphate) from glycolysis is used by the cytosolic enzyme glycerol-3-phosphate dehydrogenase [NAD(+)] to synthesize sn-glycerol 3-phosphate. Second, the mitochondrial outer membrane enzyme glycerol-3-phosphate acyltransferase esterifies an acyl-group to the sn-1 position of sn-glycerol 3-phosphate to form 1-acyl-sn-glycerol 3-phosphate (lysophosphatidic acid or LPA). The next three steps are localized to the endoplasmic reticulum membrane. The enzyme 1-acyl-sn-glycerol-3-phosphate acyltransferase converts LPA into phosphatidic acid (1,2-diacyl-sn-glycerol 3-phosphate) by esterifying an acyl-group to the sn-2 position of the glycerol backbone. Next, magnesium-dependent phosphatidate phosphatase catalyzes the conversion of phosphatidic acid into diacylglycerol. Last, the enzyme diacylglycerol O-acyltransferase synthesizes triacylglycerol from diacylglycerol and a fatty acyl-CoA.

## Reactions and transport
1. NADH + Dihydroxyacetone phosphate + Hydrogen Ion => NAD + Glycerol 3-phosphate; enzyme: Glycerol-3-phosphate dehydrogenase [NAD(+)], cytoplasmic (GPD1)
2. Isononadecanoyl-CoA + Glycerol 3-phosphate => Coenzyme A + LPA(i-19:0/0:0); enzyme: Glycerol-3-phosphate acyltransferase 1, mitochondrial (GPAM)
3. LPA(i-19:0/0:0) + Anteisopentacosanoyl-CoA => Coenzyme A + PA(i-19:0/a-25:0); enzyme: 1-acyl-sn-glycerol-3-phosphate acyltransferase alpha (AGPAT1)
4. PA(i-19:0/a-25:0) + Water => Phosphate + DG(i-19:0/a-25:0/0:0); enzyme: Phosphatidate phosphatase LPIN1 (LPIN1)
5. Tridecanoyl-CoA + DG(i-19:0/a-25:0/0:0) => Coenzyme A + TG(i-19:0/a-25:0/13:0); enzyme: Diacylglycerol O-acyltransferase 1 (DGAT1)

## Linked pathways
Glycolysis via Dihydroxyacetone phosphate

## Proteins
Glycerol-3-phosphate acyltransferase 1, mitochondrial (GPAM, Q9HCL2); Glycerol-3-phosphate dehydrogenase [NAD(+)], cytoplasmic (GPD1, P21695); 1-acyl-sn-glycerol-3-phosphate acyltransferase alpha (AGPAT1, Q99943); Diacylglycerol O-acyltransferase 1 (DGAT1, O75907); Phosphatidate phosphatase LPIN1 (LPIN1, Q14693)

## Metabolites
Anteisopentacosanoyl-CoA; Coenzyme A; DG(i-19:0/a-25:0/0:0); Dihydroxyacetone phosphate; Glycerol 3-phosphate; Hydrogen Ion; Isononadecanoyl-CoA; LPA(i-19:0/0:0); NAD; NADH; PA(i-19:0/a-25:0); Phosphate; TG(i-19:0/a-25:0/13:0); Tridecanoyl-CoA; Water

## References
PMID 18238778, PMID 21873652, PMID 16214399, PMID 8944226, PMID 24549054, PMID 7772607, PMID 14702039, PMID 17974005